output_orthofinder_from_ec042 (PaulineGHG/aucomana): pyrimidine deoxyribonucleotides biosynthesis from CTP
Organism: an organism or community that the file does not name
3 reactions and 6 genes.

- CDP + a reduced thioredoxin => dCDP + an oxidized thioredoxin + H2O in the cytosol. ribonucleoside-diphosphate reductase 1, encoded by (EcHS_A2375) or (EcHS_A2812) or (EcHS_A2374) or (EcHS_A2811).
- a 5,10-methylenetetrahydrofolate + dUMP => dTMP + a 7,8-dihydrofolate in the cytosol. thymidylate synthase, encoded by EcHS_A2973.
- ATP + dTMP => ADP + dTDP in the cytosol. Thymidylate kinase, encoded by EcHS_A1220.

Genes: EcHS_A2375, EcHS_A2812, EcHS_A2374, EcHS_A2811, EcHS_A1220, EcHS_A2973